One subsystem of AGORA2 Bacillus cereus VD115, a genome-scale metabolic model of Bacillus cereus VD115, version 2.01: 7 reactions and 15 genes.

1. S-adenosyl-L-methionine:dTDP-3-amino-3,4,6-trideoxy-alpha-D-glucopyranose 3-N,N-dimethyltransferase
   2 S-Adenosyl-L-methionine + dTDP-3-amino-3,4,6-trideoxy-alpha-D-glucose <-> 2 S-Adenosyl-L-homocysteine + dTDP-alpha-D-desosamine + 2 proton  (cytosol)
   Genes: IIO_RS19045 or WP_001178810.1

2. S-adenosyl-L-methionine:dTDP-4-oxo-2,6-dideoxy-L-mannose methyltransferase
   S-Adenosyl-L-methionine + dTDP-4-oxo-2,6-dideoxy-L-mannose <-> S-Adenosyl-L-homocysteine + dTDP-3-methyl-4-oxo-2,6-dideoxy-L-glucose + proton  (cytosol)
   Genes: WP_001178810.1 or IIO_RS19045

3. CDP-3,6-dideoxy-D-glucose 2-epimerase
   CDP-3,6-dideoxy-D-glucose <-> CDP-3,6-dideoxy-D-mannose  (cytosol)
   Genes: WP_000140136.1 or WP_000734427.1 or IIO_RS21545 or IIO_RS21925

4. ADP:glucose-1-phosphate adenylyltransferase
   ADP + D-Glucose 1-phosphate + proton <-> ADP alpha-D-glucoside(2-) + hydrogenphosphate  (cytosol)
   Genes: WP_000213326.1

5. Glucose-1-Phosphate Thymidylyltransferase, EC 2.7.7.24
   dTTP + D-Glucose 1-phosphate + proton -> dTDP-glucose(2-) + Diphosphate  (cytosol)
   Genes: IIO_RS19015
   MetaNetX MNXR69063

6. DTDPglucose 4, 6-Dehydratase, EC 4.2.1.46
   dTDP-glucose(2-) -> dTDP-4-dehydro-6-deoxy-alpha-D-glucose(2-) + Water  (cytosol)
   Genes: WP_000689418.1 or IIO_RS25645 or IIO_RS19005 or IIO_RS12110 or WP_001024129.1
   MetaNetX MNXR5009

7. ATP:D-ribose-5-phosphate 1-phosphotransferase
   ATP + alpha-D-Ribose 5-phosphate <-> ADP + proton + D-Ribose 1,5-bisphosphate  (cytosol)
   Genes: IIO_RS21210 or WP_000280854.1

Subsystem: Nucleotide sugar metabolism